bin_133 (David-Lee86/min-com-choc): S-adenosyl-L-methionine salvage I
Organism: an organism or community that the file does not name
4 reactions and 5 genes.

reaction | equation | compartment | EC | gene rule | PMID
ADENOSYLHOMOCYSTEINE-NUCLEOSIDASE-RXN: S-Adenosyl-L-homocysteine homocysteinylribohydrolase | S-adenosyl-L-homocysteine + H2O → S-ribosyl-L-homocysteine + adenine | cytosol | - | bin_133_contig4_80041_80739_- | -
RIBOSYLHOMOCYSTEINASE-RXN: S-(5-deoxy-D-ribos-5-yl)-L-homocysteine homocysteine-lyase | S-ribosyl-L-homocysteine → L-homocysteine + autoinducer 2 | cytosol | - | bin_133_contig4_432230_432709_- | -
HOMOCYSMET-RXN: 5-methyltetrahydropteroyltri-L-glutamate:L-homocysteine S-methyltransferase | 5-methyltetrahydropteroyl tri-L-glutamate + L-homocysteine → tetrahydropteroyl tri-L-glutamate + L-methionine | cytosol | - | (bin_133_contig9_65239_66498_+) or (bin_133_contig9_64205_65152_+) | -
S-ADENMETSYN-RXN: ATP:L-methione S-adenosyltransferase | ATP + L-methionine + H2O → S-adenosyl-L-methionine + phosphate + diphosphate | cytosol | - | bin_133_contig12_35448_36653_- | -

Genes: bin_133_contig4_80041_80739_-, bin_133_contig4_432230_432709_-, bin_133_contig9_65239_66498_+, bin_133_contig9_64205_65152_+, bin_133_contig12_35448_36653_-